# Cardiolipin Biosynthesis CL(a-13:0/a-21:0/i-20:0/18:2(9Z,11Z)) (SMP0044863, PW045767)

Organism: Homo sapiens
Category: Disease

## Description
Cardiolipin (CL) is an important component of the inner mitochondrial membrane where it constitutes about 20% of the total lipid composition. It is essential for the optimal function of numerous enzymes that are involved in mitochondrial energy metabolism. (Wikipedia) Cardiolipin biosynthesis occurs mainly in the mitochondria, but there also exists an alternative synthesis route for CDP-diacylglycerol that takes place in the endoplasmic reticulum. This second route may supplement this pathway. All membrane-localized enzymes are coloured dark green in the image. First, dihydroxyacetone phosphate (or glycerone phosphate) from glycolysis is used by the cytosolic enzyme glycerol-3-phosphate dehydrogenase [NAD(+)] to synthesize sn-glycerol 3-phosphate. Second, the mitochondrial outer membrane enzyme glycerol-3-phosphate acyltransferase esterifies an acyl-group to the sn-1 position of sn-glycerol 3-phosphate to form 1-acyl-sn-glycerol 3-phosphate (lysophosphatidic acid or LPA). Third, the enzyme 1-acyl-sn-glycerol-3-phosphate acyltransferase converts LPA into phosphatidic acid (PA or 1,2-diacyl-sn-glycerol 3-phosphate) by esterifying an acyl-group to the sn-2 position of the glycerol backbone. PA is then transferred to the inner mitochondrial membrane to continue cardiolipin synthesis. Fourth, magnesium-dependent phosphatidate cytidylyltransferase catalyzes the conversion of PA into CDP-diacylglycerol. Fifth, CDP-diacylglycerol--glycerol-3-phosphate 3-phosphatidyltransferase synthesizes phosphatidylglycerophosphate (PGP). Sixth, phosphatidylglycerophosphatase and protein-tyrosine phosphatase dephosphorylates PGP to form phosphatidylglycerol (PG). Last, cardiolipin synthase catalyzes the synthesis of cardiolipin by transferring a phosphatidyl group from a second CDP-diacylglycerol to PG. It requires a divalent metal cation cofactor. Newly synthesized cardiolipins undergo remodeling, a process carried out by the enzyme tafazzin. A mutated tafazzin gene disrupts this post-synthetic remodeling and causes Barth syndrome (BTHS), an X-linked human disease (PMID: 16973164). BTHS patients seem to lack acyl specificity and consequently, many potential cardiolipin species can exist (PMID: 16226238).

## Proteins
Phosphatidate cytidylyltransferase 2 (CDS2, O95674); Cardiolipin synthase (CRLS1, Q9UJA2); CDP-diacylglycerol--glycerol-3-phosphate 3-phosphatidyltransferase, mitochondrial (PGS1, Q32NB8); Glycerol-3-phosphate acyltransferase 1, mitochondrial (GPAM, Q9HCL2); Glycerol-3-phosphate dehydrogenase [NAD(+)], cytoplasmic (GPD1, P21695); Phosphatidylglycerophosphatase and protein-tyrosine phosphatase 1 (PTPMT1, Q8WUK0); 1-acyl-sn-glycerol-3-phosphate acyltransferase epsilon (AGPAT5, Q9NUQ2)

## Metabolites
Anteisoheneicosanoyl-CoA; Anteisotridecanoyl-CoA; CDP-DG(a-13:0/a-21:0); CDP-DG(i-20:0/18:2(9Z,11Z)); CL(a-13:0/a-21:0/i-20:0/18:2(9Z,11Z)); Coenzyme A; Cytidine monophosphate; Cytidine triphosphate; Dihydroxyacetone phosphate; Glycerol 3-phosphate; Hydrogen Ion; LPA(a-13:0/0:0); NAD; NADH; PA(a-13:0/a-21:0); PG(a-13:0/a-21:0); PGP(a-13:0/a-21:0); Phosphate; Pyrophosphate; Water

## Reactions
1. NADH + Dihydroxyacetone phosphate + Hydrogen Ion => NAD + Glycerol 3-phosphate; catalysed by Glycerol-3-phosphate dehydrogenase [NAD(+)], cytoplasmic (GPD1)
2. Anteisotridecanoyl-CoA + Glycerol 3-phosphate => Coenzyme A + LPA(a-13:0/0:0); catalysed by Glycerol-3-phosphate acyltransferase 1, mitochondrial (GPAM)
3. Anteisoheneicosanoyl-CoA + LPA(a-13:0/0:0) => Coenzyme A + PA(a-13:0/a-21:0); catalysed by 1-acyl-sn-glycerol-3-phosphate acyltransferase epsilon (AGPAT5)
4. Cytidine triphosphate + PA(a-13:0/a-21:0) => CDP-DG(a-13:0/a-21:0) + Pyrophosphate; catalysed by Phosphatidate cytidylyltransferase 2 (CDS2); EC 2.7.7.41
5. CDP-DG(a-13:0/a-21:0) + Glycerol 3-phosphate => Cytidine monophosphate + PGP(a-13:0/a-21:0); catalysed by CDP-diacylglycerol--glycerol-3-phosphate 3-phosphatidyltransferase, mitochondrial (PGS1); EC 2.7.8.5
6. PGP(a-13:0/a-21:0) + Water => PG(a-13:0/a-21:0) + Phosphate; catalysed by Phosphatidylglycerophosphatase and protein-tyrosine phosphatase 1 (PTPMT1)
7. PG(a-13:0/a-21:0) + CDP-DG(i-20:0/18:2(9Z,11Z)) => Cytidine monophosphate + CL(a-13:0/a-21:0/i-20:0/18:2(9Z,11Z)); catalysed by Cardiolipin synthase (CRLS1)

## Linked pathways
Glycolysis via Dihydroxyacetone phosphate

## References
PMID 16678169, PMID 21173190, PMID 22409430, PMID 18238778, PMID 16460752, PMID 24549054, PMID 7772607, PMID 14702039, PMID 17974005